1033730.6 (emmamglass/ProbioticsAndWomensHealth): fatty acid beta-oxidation II (peroxisome)
Organism: Aeromicrobium massiliense JC14
3 reactions and 14 genes.
The model file names no subsystems; reactions are grouped by the subsystem or pathway that their identifiers have in BiGG, VMH, KEGG or MetaCyc, so a group may be only a fragment of its pathway.
Identifiers like ptb:DER53_04220 are KEGG genes, often of other species, which seem to stand in for this genome's matching genes.

1. Acyl-Coa Oxidase (rxn35693_c), EC 1.3.3.6
   Hexanoyl-CoA + O2 -> (2E)-Hexenoyl-CoA + H2O2  (cytosol)
   Genes: ptb:DER53_04220 or rha:RHA1_ro02940 or fre:Franean1_4497 or aez:C3E78_17470 or psee:FRP1_20730 or aez:C3E78_16365 or rha:RHA1_ro08138 or aez:C3E78_08505 or fnu:FN1424 or sje:AAV35_002160 or sgd:ELQ87_31125 or rca:Rcas_1889 or rav:AAT18_21645 or aez:C3E78_17025

2. Acyl-Coa Oxidase (rxn35692_c), EC 1.3.3.6
   Myristoyl-CoA + O2 -> (2E)-Tetradecenoyl-CoA + H2O2  (cytosol)
   Genes: rha:RHA1_ro02940 or fre:Franean1_4497 or aez:C3E78_17470 or psee:FRP1_20730 or aez:C3E78_16365 or rha:RHA1_ro08138 or aez:C3E78_08505 or rca:Rcas_1889 or rav:AAT18_21645 or aez:C3E78_17025

3. Acyl-Coa Oxidase (rxn35691_c), EC 1.3.3.6
   O2 + Palmitoyl-CoA -> (2E)-Hexadecenoyl-CoA + H2O2  (cytosol)
   Genes: rha:RHA1_ro02940 or fre:Franean1_4497 or aez:C3E78_17470 or psee:FRP1_20730 or aez:C3E78_16365 or rha:RHA1_ro08138 or aez:C3E78_08505 or rca:Rcas_1889 or rav:AAT18_21645 or aez:C3E78_17025